SRR9206025.asm1 (Gibbons-Lab/2021_microbiome_course_data): Methylglyoxal Metabolism
Organism: an organism or community that the file does not name
6 reactions and 10 genes.
The model file names no subsystems; reactions are grouped by the subsystem or pathway that their identifiers have in BiGG, VMH, KEGG or MetaCyc, so a group may be only a fragment of its pathway.

- Dihydroxyacetone phosphate → Methylglyoxal + Phosphate in the cytosol. Methylglyoxal synthase (EC 4.2.3.3), encoded by k141_114_3 (can also be spontaneous). Rhea 17937, 17938; KEGG R01016; MetaNetX MNXR101551.
- H+ + Methylglyoxal + NADPH → Acetol cytosol + NADP+ in the cytosol. Aldose reductase (methylglyoxal) (EC 1.1.1.-), encoded by k141_10_14 or k141_120_57 or k141_127_2 or k141_127_5 or k141_135_85 or k141_85_183. Rhea 27986, 27987; KEGG R02528; MetaNetX MNXR95788.
- H+ + Methylglyoxal + NADH → D-Lactaldehyde + NAD+ in the cytosol. D-Lactaldehyde:NAD+ 1-oxidoreductase (EC 1.1.1.78, 1.1.1.79), encoded by k141_127_5. Rhea 24528, 24529; KEGG R02527; MetaNetX MNXR101008.
- H+ + D-Lactaldehyde + NADH ⇌ (R)-Propane-1,2-diol + NAD+ in the cytosol. Lacaldehyde reductase (R-propane-1,2-diol forming) (EC 1.1.1.77), encoded by k141_127_5 or k141_85_10. Rhea 23872, 23873; KEGG R03080; MetaNetX MNXR95713.
- Reduced glutathione + Methylglyoxal → (R)-S-Lactoylglutathione in the cytosol. Lactoylglutathione lyase (EC 4.4.1.5), encoded by k141_77_1. Rhea 19069, 19070; KEGG R02530; MetaNetX MNXR100355.
- H2O + (R)-S-Lactoylglutathione → Reduced glutathione + H+ + D-Lactate in the cytosol. Hydroxyacylglutathione hydrolase (EC 3.1.2.6), encoded by k141_109_69. Rhea 25245, 25246; KEGG R01736; MetaNetX MNXR100353.

Genes: k141_10_14, k141_120_57, k141_127_2, k141_127_5, k141_135_85, k141_85_183, k141_109_69, k141_85_10, k141_77_1, k141_114_3